Methionine and cysteine metabolism in Bacillus cereus VD166
Subsystem of AGORA2 Bacillus cereus VD166, a genome-scale metabolic model of Bacillus cereus VD166, version 2.01. It holds 38 reactions and 88 genes.

reaction | equation | compartment | EC | gene rule | PMID
2-Hydroxy-3-keto-5-methylthiopentenyl-1-phosphate isomerase | 2-Hydroxy-3-keto-5-methylthiopentenyl-1-phosphate => 2,3-diketo-5-methylthio-1-phosphopentane | cytosol | 5.3.2.5 | IK9_RS04340 or WP_000014181.1 | -
Acireductone Synthase (Homo Sapiens) | 2,3-diketo-5-methylthio-1-phosphopentane + Water => 1,2-Dihydroxy-5-(Methylthio)Pent-1-En-3-One + proton + hydrogenphosphate | cytosol | - | IK9_RS04335 or WP_000027461.1 | -
Acireductone Dixoygenase 1 (Homo Sapiens) | 1,2-Dihydroxy-5-(Methylthio)Pent-1-En-3-One + O2 => 2-keto-4-methylthiobutyrate + Formate + proton | cytosol | - | IK9_RS04325 | -
2-keto-4-methylthiobutyrate transamination | 2-keto-4-methylthiobutyrate + L-glutamate => 2-Oxoglutarate + L-methionine | cytosol | 2.6.1.5, 2.6.1.57 | IK9_RS04345 | -
Methionine Adenosyltransferase | ATP + Water + L-methionine => S-Adenosyl-L-methionine + hydrogenphosphate + Diphosphate | cytosol | 2.5.1.6 | IK9_RS00695 | -
Methyltransferase | 5 Methyltetrahydropteroyltri L glutamate + S-Adenosyl-L-homocysteine + proton <=> S-Adenosyl-L-methionine + Tetrahydropteroyltri L glutamate | cytosol | 2.1.1.- | WP_001007608.1 or IK9_RS04515 | -
S-Adenosyl-L-methionine DNA cytosine-5--methyltransferase | S-Adenosyl-L-methionine + DNA cytosine => S-Adenosyl-L-homocysteine + DNA 5-methylcytosine + proton | cytosol | - | IK9_RS02605 | -
Adenosylhomocysteinase | S-Adenosyl-L-homocysteine + Water <=> Adenosine + L-homocysteine | cytosol | 3.3.1.1 | IK9_RS03185 or WP_000816764.1 or IK9_RS24710 or IK9_RS08655 or WP_000709539.1 or WP_000798724.1 or WP_001007285.1 or IK9_RS16320 or WP_000806320.1 or IK9_RS10195 or WP_000184426.1 or IK9_RS10200 or WP_033666292.1 or WP_000844912.1 | -
O-Acetyl-L-homoserine acetate-lyase | O-Acetyl-L-homoserine + Reduced thioredoxin + thiosulfate(2-) <=> Acetate + proton + L-homocysteine + Sulfite + Oxidized thioredoxin | cytosol | 2.5.1.49 | IK9_RS03195 or IK9_RS23010 | -
cysteine synthase (Thiosulfate) | O-Acetyl-L-serine + Reduced thioredoxin + thiosulfate(2-) <=> Acetate + L-cysteine + proton + Sulfite + Oxidized thioredoxin | cytosol | 2.5.1.47 | IK9_RS23760 or IK9_RS15425 or IK9_RS26160 or WP_001103883.1 or IK9_RS26165 or WP_000636766.1 or IK9_RS10290 | -
Cysteine Desulfhydrase | L-cysteine + Water => Hydrogen sulfide + Ammonium + Pyruvate | cytosol | 4.4.1.1 | IK9_RS02620 or (WP_001175825.1 or IK9_RS03190 or WP_001201917.1 or IK9_RS20645 or WP_000122299.1) | -
O-acetylhomoserine (thiol)-lyase | O-Acetyl-L-homoserine + Hydrogen sulfide => Acetate + proton + L-homocysteine | cytosol | 2.5.1.49 | 1053240.3.4594.peg | -
Cystathionine Beta-Synthase | L-homocysteine + L-serine => L-cystathionine + Water | cytosol | 4.2.1.22 | 1053240.3.2044_5.peg or 1053240.3.3085_5.peg or 1053240.3.4737_5.peg or 1053240.3.495_8.peg or 1053240.3.5188_5.peg | -
Cystathionine G-Lyase | L-cystathionine + Water => 2-Oxobutanoate + L-cysteine + Ammonium | cytosol | 4.4.1.1 | IK9_RS02620 | -
O-Acetyl-L-homoserine succinate-lyase (adding cysteine) | O-Acetyl-L-homoserine + L-cysteine => Acetate + L-cystathionine + proton | cytosol | 2.5.1.48 | 1053240.3.611.peg | -
cystathionine b-lyase | L-cystathionine + Water => L-homocysteine + Ammonium + Pyruvate | cytosol | 4.4.1.8 | 1053240.3.4109_13.peg | -
Methionine Synthase | 5-Methyltetrahydrofolate + L-homocysteine => proton + L-methionine + 5,6,7,8-Tetrahydrofolate | cytosol | 2.1.1.13 | 1053240.3.613.peg | -
methionine g lyase | Water + L-methionine => 2-Oxobutanoate + Methanethiol + Ammonium | cytosol | 4.4.1.11 | WP_001046574.1 | -
L-methionine methanethiol-lyase | L-methionine <=> 2-Aminobut-2-enoate + Methanethiol | cytosol | - | WP_001046574.1 | -
L-methionine-S-oxide reductase, reversible | L-Methionine Sulfoxide + Reduced thioredoxin <=> Water + L-methionine + Oxidized thioredoxin | cytosol | 1.8.4.13, 1.8.4.14 | IK9_RS15370 or IK9_RS23150 | -
5 methyltetrahydropteroyltriglutamate homocysteine S methyltransferase | 5 Methyltetrahydropteroyltri L glutamate + L-homocysteine => L-methionine + Tetrahydropteroyltri L glutamate | cytosol | 2.1.1.14 | 1053240.3.872_18.peg | -
3-sulfolactate bisulfite-lyase | 3-Sulfolactate <=> proton + Pyruvate + Sulfite | cytosol | - | IK9_RS09125 or IK9_RS20080 or WP_002195179.1 or IK9_RS22020 or WP_001271013.1 or WP_000581467.1 | -
3-Mercaptopyruvate:Cyanide Sulfurtransferase | 3-mercaptopyruvate + Sulfite => Pyruvate + thiosulfate(2-) | cytosol | 2.8.1.2 | IK9_RS03920 | -
O-succinylhomoserine lyase reversible | L-cysteine + O-Succinyl-L-homoserine <=> L-cystathionine + proton + Succinate | cytosol | 4.2.99.9 | WP_000103897.1 or IK9_RS03195 | -
cysteine synthase | O-Acetyl-L-serine + Hydrogen sulfide => Acetate + L-cysteine + proton | cytosol | 2.5.1.47 | 1053240.3.2044_5.peg or 1053240.3.3085_5.peg or 1053240.3.4737_5.peg or 1053240.3.495_8.peg or 1053240.3.5188_5.peg | -
O-succinylhomoserine lyase (H2S), irreversible | Hydrogen sulfide + O-Succinyl-L-homoserine => proton + L-homocysteine + Succinate | cytosol | 4.2.99.9 | IK9_RS23010 | -
S-adenosylhomocysteine nucleosidase reversible | S-Adenosyl-L-homocysteine + Water <=> Adenine + S-Ribosyl-L-homocysteine | cytosol | 3.2.2.9 | (IK9_RS12130 or IK9_RS02610 or WP_001987381.1 or IK9_RS10630 or WP_000859291.1 or IK9_RS10635) and (IK9_RS12130 or IK9_RS02610 or IK9_RS10630 or IK9_RS10635) | -
S-ribosylhomocysteine cleavage enzyme | S-Ribosyl-L-homocysteine => 4,5-dihydroxy-2,3-pentanedione + L-homocysteine | cytosol | 4.4.1.21 | IK9_RS00545 or WP_001141371.1 | -
S-adenosyl-L-methionine:(S)-corytuberine N-methyltransferase | S-Adenosyl-L-methionine + (S)-Corytuberine <=> S-Adenosyl-L-homocysteine + Magnoflorine | cytosol | - | WP_000444381.1 or IK9_RS18235 | -
S-adenosyl-L-methionine:S-adenosyl-L-methionine 3-amino-3-carboxypropyltransferase | 3 S-Adenosyl-L-methionine <=> 3 5-Methylthioadenosine + 4 proton + Nicotianamine | cytosol | - | IK9_RS15425 or IK9_RS26160 or WP_001103883.1 or IK9_RS23760 or WP_000636766.1 or IK9_RS10290 or IK9_RS26165 | -
homoserine O-trans-acetylase | Acetyl-CoA + L-homoserine <=> O-Acetyl-L-homoserine + Coenzyme A | cytosol | 2.3.1.31 | 1053240.3.152.peg | -
homoserine O-succinyltransferase | L-homoserine + Succinyl-CoA => Coenzyme A + O-Succinyl-L-homoserine | cytosol | 2.3.1.46 | 1053240.3.4593.peg | -
O-succinylhomoserine lyase (elimination) | Water + O-Succinyl-L-homoserine => 2-Oxobutanoate + proton + Ammonium + Succinate | cytosol | - | WP_000103897.1 or IK9_RS03195 | -
3-Mercaptolactate:NAD+ Oxidoreductase | 3-Mercaptolactate + Nicotinamide adenine dinucleotide <=> proton + 3-mercaptopyruvate + Nicotinamide adenine dinucleotide - reduced | cytosol | 1.1.1.27 | IK9_RS15045 or WP_000820649.1 or IK9_RS21100 or WP_000715341.1 or IK9_RS00125 or WP_000715321.1 | -
3-Mercaptopyruvate Sulfurtransferase | hydrogen cyanide + 3-mercaptopyruvate => proton + Pyruvate + thiocyanate | cytosol | 2.8.1.2 | IK9_RS03920 | -
RE3009C | Phosphoadenosine phosphosulfate + Reduced thioredoxin => 2 proton + adenosine 3,5-bismonophosphate(4-) + Sulfite + Oxidized thioredoxin | cytosol | - | IK9_RS17180 and IK9_RS17180 | -
Serine acetyltransferase (EC 2.3.1.30) | Acetyl-CoA + L-serine => O-Acetyl-L-serine + Coenzyme A | cytosol | 2.3.1.30 | 1053240.3.5124_1.peg or 1053240.3.895_3.peg | -
L-Serine Ammonia-Lyase Ec:4.3.1.17 | L-serine => Ammonium + Pyruvate | cytosol | 4.3.1.17 | (IK9_RS29865 or IK9_RS03810 or IK9_RS08685) and (IK9_RS08680 or IK9_RS29860 or IK9_RS03805 or IK9_RS30015) | -

Genes: WP_001007608.1, IK9_RS04515, IK9_RS03185, WP_000816764.1, IK9_RS24710, IK9_RS08655, WP_000709539.1, WP_000798724.1, WP_001007285.1, IK9_RS16320, WP_000806320.1, IK9_RS10195, WP_000184426.1, IK9_RS10200, WP_033666292.1, WP_000844912.1, IK9_RS12130, IK9_RS02610, WP_001987381.1, IK9_RS10630, WP_000859291.1, IK9_RS10635, 1053240.3.4594.peg, IK9_RS03195, IK9_RS23010, IK9_RS02605, WP_000444381.1, IK9_RS18235, IK9_RS15425, IK9_RS26160, WP_001103883.1, IK9_RS23760, WP_000636766.1, IK9_RS10290, IK9_RS26165, IK9_RS02620, WP_001175825.1, IK9_RS03190, WP_001201917.1, IK9_RS20645, WP_000122299.1, 1053240.3.2044_5.peg, 1053240.3.3085_5.peg, 1053240.3.4737_5.peg, 1053240.3.495_8.peg, 1053240.3.5188_5.peg, 1053240.3.4109_13.peg, IK9_RS04325, IK9_RS04335, WP_000027461.1, IK9_RS04340, WP_000014181.1, IK9_RS03920, 1053240.3.152.peg, 1053240.3.4593.peg, IK9_RS15045, WP_000820649.1, IK9_RS21100, WP_000715341.1, IK9_RS00125, WP_000715321.1, IK9_RS00695, 1053240.3.611.peg, WP_001046574.1, 1053240.3.613.peg, IK9_RS15370, IK9_RS23150, 1053240.3.872_18.peg, IK9_RS17180, IK9_RS00545, WP_001141371.1, 1053240.3.5124_1.peg, 1053240.3.895_3.peg, WP_000103897.1, IK9_RS09125, IK9_RS20080, WP_002195179.1, IK9_RS22020, WP_001271013.1, WP_000581467.1, IK9_RS04345, IK9_RS29865, IK9_RS03810, IK9_RS08685, IK9_RS08680, IK9_RS29860, IK9_RS03805, IK9_RS30015